Valine, leucine and isoleucine biosynthesis in Roseicyclus elongatus DSM 19469
Subsystem of KBase model GCF_000590925.1, a genome-scale metabolic model of Roseicyclus elongatus DSM 19469. It holds 9 reactions and 5 genes.
The model file names no subsystems; reactions are grouped by the subsystem or pathway that their identifiers have in BiGG, VMH, KEGG or MetaCyc, so a group may be only a fragment of its pathway.

reaction | equation | compartment | EC | gene rule | PMID
acetyl-CoA:3-methyl-2-oxobutanoate C-acetyltransferase (thioester-hydrolysing, carboxymethyl-forming) | H2O + Acetyl-CoA + 3-Methyl-2-oxobutanoate → CoA + H+ + 2-Isopropylmalate | cytosol | 2.3.3.13, 4.1.3.12 | ROSELON_RS02395 | -
2-Isopropylmalate hydro-lyase | 2-Isopropylmalate ⇌ H2O + 2-Isopropylmaleate | cytosol | 4.2.1.33 | ROSELON_RS05785 or ROSELON_RS05785 | -
3-Isopropylmalate hydro-lyase | 3-Isopropylmalate ⇌ H2O + 2-Isopropylmaleate | cytosol | 4.2.1.33 | ROSELON_RS05785 or ROSELON_RS05785 | -
(S)-2-Aceto-2-hydroxybutanoate:NADP+ oxidoreductase (isomerizing) | 2-Aceto-2-hydroxybutanoate ⇌ (R)-3-Hydroxy-3-methyl-2-oxopentanoate | cytosol | 1.1.1.86, 5.4.99.3 | ROSELON_RS09755 | -
(R)-2,3-Dihydroxy-3-methylpentanoate:NADP+ oxidoreductase (isomerizing) | NADP + 2,3-Dihydroxy-3-methylvalerate ⇌ NADPH + H+ + (R)-3-Hydroxy-3-methyl-2-oxopentanoate | cytosol | 1.1.1.86 | ROSELON_RS09755 | -
3-Isopropylmalate:NAD+ oxidoreductase | NAD + 3-Isopropylmalate ⇌ NADH + H+ + 2-isopropyl-3-oxosuccinate | cytosol | 1.1.1.85 | ROSELON_RS05770 | -
L-Isoleucine:NAD+ oxidoreductase(deaminating) | H2O + NAD + L-Isoleucine ⇌ NADH + NH3 + H+ + 3MOP | cytosol | 1.4.1.9 | ROSELON_RS08490 | -
(R)-2,3-Dihydroxy-3-methylbutanoate:NADP+ oxidoreductase (isomerizing) | NADP + 2,3-Dihydroxy-isovalerate ⇌ NADPH + H+ + 2-Oxo-3-hydroxyisovalerate | cytosol | 1.1.1.86 | ROSELON_RS09755 | -
(R)-2,3-Dihydroxy-3-methylpentanoate hydro-lyase | 2,3-Dihydroxy-3-methylvalerate → H2O + 3MOP | cytosol | 4.2.1.9 | - | -

Genes: ROSELON_RS02395, ROSELON_RS09755, ROSELON_RS05785, ROSELON_RS05770, ROSELON_RS08490